One subsystem of AAA028A23_SEED_model (celawson87/reverseEcology), a genome-scale metabolic model of an organism or community that the file does not name: 6 reactions and 4 genes.
The model file names no subsystems; reactions are grouped by the subsystem or pathway that their identifiers have in BiGG, VMH, KEGG or MetaCyc, so a group may be only a fragment of its pathway.

reaction | equation | compartment | EC | gene rule | PMID
Propinol adenylate:CoA ligase (AMP-forming) | CoA + Propionyladenylate -> Propionyl-CoA + AMP | cytosol_0 | 6.2.1.17 | kb|g.261713.CDS.653 | -
Propanoate:CoA ligase (ADP-forming) | ATP + Propionate + CoA <-> Propionyl-CoA + Phosphate + ADP | cytosol_0 | 6.2.1.13 | unknown gene and kb|g.261713.CDS.653 | -
2-Methylcitrate oxaloacetate-lyase | Propionyl-CoA + Oxaloacetate + H2O -> H+ + CoA + 2-Methylcitrate | cytosol_0 | 4.1.3.31 | kb|g.261713.CDS.753 | -
2-Hydroxybutane-1,2,3-tricarboxylate hydro-lyase | 2-Methylcitrate <-> cis-2-Methylaconitate + H2O | cytosol_0 | 4.2.1.79 | kb|g.261713.CDS.752 | -
Propanoate:CoA ligase (AMP-forming) | PPi + Propionyladenylate -> H+ + ATP + Propionate | cytosol_0 | 6.2.1.17 | kb|g.261713.CDS.653 | -
(2S,3R)-3-Hydroxybutane-1,2,3-tricarboxylate pyruvate-lyase | Methylisocitrate <-> Succinate + Pyruvate | cytosol_0 | 4.1.3.30 | kb|g.261713.CDS.754 | -

Genes: kb|g.261713.CDS.653, kb|g.261713.CDS.752, kb|g.261713.CDS.754, kb|g.261713.CDS.753

Subsystem: Propanoate metabolism